Pathway: Histidine metabolism - Brevundimonas sp. NIBR11
KEGG pathway bren00340
Organism: Brevundimonas sp. NIBR11 (Prokaryotes > Bacteria > Alphaproteobacteria > Brevundimonas)
Projected from a reference pathway through KEGG orthologs, so not all of it need apply to this organism.
Only part of this genome's gene assignments is listed here.
Class: Metabolism > Amino acid metabolism

Histidine biosynthesis, PRPP => histidine (module M00026, complete in this genome):
1. 5-Phospho-alpha-D-ribose 1-diphosphate <=> 1-(5-Phospho-D-ribosyl)-ATP. 1-(5-Phospho-D-ribosyl)-ATP + Diphosphate <=> ATP + 5-Phospho-alpha-D-ribose 1-diphosphate (R01071, EC 2.4.2.17). Catalysed by ATP phosphoribosyltransferase: hisG (KKHFBJBL_02319).
2. 1-(5-Phospho-D-ribosyl)-ATP => Phosphoribosyl-AMP. 1-(5-Phospho-D-ribosyl)-ATP + H2O <=> Phosphoribosyl-AMP + Diphosphate (R04035, EC 3.6.1.31). Catalysed by phosphoribosyl-AMP cyclohydrolase / phosphoribosyl-ATP pyrophosphohydrolase: hisI (KKHFBJBL_02325).
3. Phosphoribosyl-AMP => 5-(5-Phospho-D-ribosylaminoformimino)-1-(5-phosphoribosyl)-imidazole-4-carboxamide. Phosphoribosyl-AMP + H2O <=> 5-(5-Phospho-D-ribosylaminoformimino)-1-(5-phosphoribosyl)-imidazole-4-carboxamide (R04037, EC 3.5.4.19). Catalysed by phosphoribosyl-AMP cyclohydrolase / phosphoribosyl-ATP pyrophosphohydrolase: hisI.
4. 5-(5-Phospho-D-ribosylaminoformimino)-1-(5-phosphoribosyl)-imidazole-4-carboxamide <=> N-(5'-Phospho-D-1'-ribulosylformimino)-5-amino-1-(5''-phospho-D-ribosyl)-4-imidazolecarboxamide (R04640, EC 5.3.1.16). Catalysed by phosphoribosylformimino-5-aminoimidazole carboxamide ribotide isomerase: hisA (KKHFBJBL_02323).
5. N-(5'-Phospho-D-1'-ribulosylformimino)-5-amino-1-(5''-phospho-D-ribosyl)-4-imidazolecarboxamide => D-erythro-1-(Imidazol-4-yl)glycerol 3-phosphate. N-(5'-Phospho-D-1'-ribulosylformimino)-5-amino-1-(5''-phospho-D-ribosyl)-4-imidazolecarboxamide + L-Glutamine <=> D-erythro-1-(Imidazol-4-yl)glycerol 3-phosphate + 1-(5'-Phosphoribosyl)-5-amino-4-imidazolecarboxamide + L-Glutamate (R04558, EC 4.3.2.10). Catalysed by imidazole glycerol-phosphate synthase subunit HisF: hisF (KKHFBJBL_02324); imidazole glycerol-phosphate synthase subunit HisH: hisH (KKHFBJBL_02322).
6. D-erythro-1-(Imidazol-4-yl)glycerol 3-phosphate => 3-(Imidazol-4-yl)-2-oxopropyl phosphate. D-erythro-1-(Imidazol-4-yl)glycerol 3-phosphate <=> 3-(Imidazol-4-yl)-2-oxopropyl phosphate + H2O (R03457, EC 4.2.1.19). Catalysed by imidazoleglycerol-phosphate dehydratase / histidinol-phosphatase: hisB (KKHFBJBL_02321).
7. 3-(Imidazol-4-yl)-2-oxopropyl phosphate <=> L-Histidinol phosphate. L-Histidinol phosphate + 2-Oxoglutarate <=> 3-(Imidazol-4-yl)-2-oxopropyl phosphate + L-Glutamate (R03243, EC 2.6.1.9). Catalysed by histidinol-phosphate aminotransferase: hisC (KKHFBJBL_02554).
8. L-Histidinol phosphate => L-Histidinol. L-Histidinol phosphate + H2O <=> L-Histidinol + Orthophosphate (R03013, EC 3.1.3.15). Catalysed by imidazoleglycerol-phosphate dehydratase / histidinol-phosphatase: hisB.
9. L-Histidinol => L-Histidinal. L-Histidinol + NAD+ <=> L-Histidinal + NADH + H+ (R03012, EC 1.1.1.23). Catalysed by histidinol dehydrogenase: hisD (KKHFBJBL_02320).
10. L-Histidinal => L-Histidine. L-Histidinal + H2O + NAD+ <=> L-Histidine + NADH + H+ (R01163, EC 1.1.1.23). Catalysed by histidinol dehydrogenase: hisD.

Histidine degradation, histidine => N-formiminoglutamate => glutamate (module M00045, complete in this genome):
1. L-Histidine => Urocanate. L-Histidine <=> Urocanate + Ammonia (R01168, EC 4.3.1.3). Catalysed by histidine ammonia-lyase: hutH (KKHFBJBL_02146).
2. Urocanate => 4-Imidazolone-5-propanoate. 4-Imidazolone-5-propanoate <=> Urocanate + H2O (R02914, EC 4.2.1.49). Catalysed by urocanate hydratase: hutU (KKHFBJBL_02145).
3. 4-Imidazolone-5-propanoate => N-Formimino-L-glutamate. 4-Imidazolone-5-propanoate + H2O <=> N-Formimino-L-glutamate (R02288, EC 3.5.2.7). Catalysed by imidazolonepropionase: hutI_1 (KKHFBJBL_02141).
4. N-Formimino-L-glutamate => N-Formyl-L-glutamate. N-Formimino-L-glutamate + H2O <=> N-Formyl-L-glutamate + Ammonia (R02286, EC 3.5.3.13). Catalysed by formimidoylglutamate deiminase: dadD (KKHFBJBL_02143).
5. N-Formyl-L-glutamate => L-Glutamate. Reaction R00525.

Further reactions:
L-Glutamate + L-Cysteine => gamma-L-Glutamyl-L-cysteine. ATP + L-Glutamate + L-Cysteine <=> ADP + Orthophosphate + gamma-L-Glutamyl-L-cysteine (R00894, EC 6.3.2.2). Catalysed by glutamate---cysteine ligase: egtA (KKHFBJBL_02473).
N-Methylhistamine => Methylimidazole acetaldehyde. N-Methylhistamine + H2O + Oxygen <=> Methylimidazole acetaldehyde + Ammonia + Hydrogen peroxide (R04674, EC 1.4.3.4). Catalysed by monoamine oxidase: pao (KKHFBJBL_02813).

Modules complete in this genome:
Histidine biosynthesis, PRPP => histidine (M00026)
Histidine degradation, histidine => N-formiminoglutamate => glutamate (M00045)
